lane122s000600_bin.6.p (franciscozorrilla/soil_auxo): Transport, Outer Membrane Porin
Organism: an organism or community that the file does not name
8 reactions.
The model file names no subsystems; reactions are grouped by the subsystem or pathway that their identifiers have in BiGG, VMH, KEGG or MetaCyc, so a group may be only a fragment of its pathway.

1. LalaDgluMdap (tripeptide) transport via diffusion (extracellular to periplasm) (3PEPTtex)
   L-alanine-D-glutamate-meso-2,6-diaminoheptanedioate [extracellular space] ⇌ L-alanine-D-glutamate-meso-2,6-diaminoheptanedioate [periplasm]

2. CO2 transport via diffusion (extracellular to periplasm) (CO2tex)
   CO2 [extracellular space] ⇌ CO2 [periplasm]
   Genes: none (spontaneous)

3. Cobalt (Co+2) transport via diffusion (extracellular to periplasm) (COBALT2tex)
   Co2+ [extracellular space] ⇌ Co2+ [periplasm]

4. H2O transport via diffusion (extracellular to periplasm) (H2Otex)
   H2O [extracellular space] ⇌ H2O [periplasm]
   Genes: none (spontaneous)

5. L-lysine transport via diffusion (extracellular to periplasm) (LYStex)
   L-Lysine [extracellular space] ⇌ L-Lysine [periplasm]

6. Ammonia transport via diffusion (extracellular to periplasm) (NH4tex)
   Ammonium [extracellular space] ⇌ Ammonium [periplasm]
   Genes: none (spontaneous)

7. Nickel transport via diffusion (extracellular to periplasm) (NI2tex)
   Nickel [extracellular space] ⇌ Nickel [periplasm]

8. Oxygen transport via diffusion (extracellular to periplasm) (O2tex)
   O2 [extracellular space] ⇌ O2 [periplasm]
   Genes: none (spontaneous)